siroheme biosynthesis in an organism or community that the file does not name
Subsystem of EL (cumbof/muODE), a genome-scale metabolic model of an organism or community that the file does not name. It holds 3 reactions and 1 gene.

reaction | equation | compartment | EC | gene rule | PMID
S-Adenosyl-L-methionine:uroporphyrin-III C-methyltransferase | 2 S-Adenosyl-L-methionine + UroporphyrinogenIII <=> H+ + 2 S-Adenosyl-homocysteine + Precorrin 2 | cytosol | 2.1.1.107 | CP001726_1_2064 | -
S-adenosyl-L-methionine:uroporphyrinogen-III C-methyltransferase | S-Adenosyl-L-methionine + UroporphyrinogenIII <=> H+ + S-Adenosyl-homocysteine + Precorrin 1 | cytosol | 2.1.1.107 | CP001726_1_2064 | -
S-adenosyl-L-methionine:precorrin-1 C-methyltransferase | S-Adenosyl-L-methionine + Precorrin 1 <=> S-Adenosyl-homocysteine + Precorrin 2 | cytosol | 2.1.1.107 | CP001726_1_2064 | -